Pathway: Ubiquinone and other terpenoid-quinone biosynthesis - Bifidobacterium dentium JCM 1195 = DSM 20436
KEGG pathway bdn00130
Organism: Bifidobacterium dentium JCM 1195 = DSM 20436 (Prokaryotes > Bacteria > Actinomycetota > Bifidobacterium)
Projected from a reference pathway through KEGG orthologs, so not all of it need apply to this organism.
Class: Metabolism > Metabolism of cofactors and vitamins

[Reactions]
  Isochorismate => 2-Succinyl-5-enolpyruvyl-6-hydroxy-3-cyclohexene-1-carboxylate. Isochorismate + 2-Oxoglutarate <=> 2-Succinyl-5-enolpyruvyl-6-hydroxy-3-cyclohexene-1-carboxylate + CO2 (R08165, EC 2.2.1.9). Catalysed by 2-succinyl-5-enolpyruvyl-6-hydroxy-3-cyclohexene-1-carboxylate synthase: BBDE_1768.
  1,4-Dihydroxy-2-naphthoate + all-trans-Polyprenyl diphosphate => Demethylmenaquinol. all-trans-Polyprenyl diphosphate + 1,4-Dihydroxy-2-naphthoate <=> Demethylmenaquinol + Diphosphate + CO2 (R10757, EC 2.5.1.74). Catalysed by 1,4-dihydroxy-2-naphthoate polyprenyltransferase: BBDE_0491.
  6-Amino-6-deoxyfutalosine => Futalosine. 6-Amino-6-deoxyfutalosine + H2O <=> Futalosine + Ammonia (R10695, EC 3.5.4.40). Catalysed by aminodeoxyfutalosine deaminase: BBDE_0451.
  Phylloquinone => Phylloquinol. Phylloquinone + NADH + H+ <=> Phylloquinol + NAD+ (R03816, EC 1.6.5.2). Catalysed by NAD(P)H dehydrogenase (quinone): BBDE_1610.
  Menaquinone => Menaquinol. Menaquinone + H+ + NADH <=> Menaquinol + NAD+ (R02964, EC 1.6.5.2). Catalysed by NAD(P)H dehydrogenase (quinone): BBDE_1610.
